SRR9219823.asm1 (Gibbons-Lab/2021_microbiome_course_data): Glutamate metabolism
Organism: an organism or community that the file does not name
9 reactions and 21 genes.
The model file names no subsystems; reactions are grouped by the subsystem or pathway that their identifiers have in BiGG, VMH, KEGG or MetaCyc, so a group may be only a fragment of its pathway.

reaction | equation | compartment | EC | gene rule | PMID
Glutaminase | L-Glutamine + H2O => L-Glutamate + Ammonium | periplasm | 1.4.1.13, 1.4.7.1, 3.5.1.2, 3.5.1.38, 4.3.3.6, 6.3.4.2, 6.3.5.2, 6.3.5.4, 6.3.5.5 | k141_149_11 or k141_158_133 | -
UDP N acetylglucosamine diphosphorylase | N-Acetyl-D-glucosamine 1-phosphate + H+ + UTP <=> Diphosphate + UDP-N-acetyl-D-galactosamine | cytosol | 2.7.7.23 | k141_85_64 | -
Glutamine synthetase | ATP + L-Glutamate + Ammonium => ADP + L-Glutamine + H+ + Phosphate | cytosol | 6.3.1.2 | k141_130_31 or k141_43_17 | -
Glutaminase | L-Glutamine + H2O => L-Glutamate + Ammonium | cytosol | 1.4.1.13, 1.4.7.1, 3.5.1.2, 3.5.1.38, 4.3.3.6, 6.3.4.2, 6.3.5.2, 6.3.5.4, 6.3.5.5 | k141_104_103 or k141_104_145 or k141_149_11 or k141_158_89 or k141_29_16 or k141_47_104 or k141_47_105 or k141_94_41 | -
Glutamate Decarboxylase | L-Glutamate + H+ => 4-Aminobutanoate + CO2 | cytosol | 4.1.1.15 | k141_149_31 or k141_14_23 | -
Glutamate dehydrogenase  NAD | L-Glutamate + H2O + NAD+ <=> 2-Oxoglutarate + H+ + NADH + Ammonium | cytosol | 1.4.1.2, 1.4.1.3, 1.4.1.4 | k141_158_138 | -
Glutamate dehydrogenase (NADP) | L-Glutamate + H2O + NADP+ <=> 2-Oxoglutarate + H+ + NADPH + Ammonium | cytosol | 1.4.1.13, 1.4.1.3, 1.4.1.4 | k141_158_138 or (k141_136_166 and k141_136_167) | -
Glutamate synthase  NADH2 | 2-Oxoglutarate + L-Glutamine + H+ + NADH => 2 L-Glutamate + NAD+ | cytosol | 1.4.1.14 | k141_104_103 or k141_136_166 or k141_94_109 or (k141_136_166 and k141_136_167) or (k141_136_166 and k141_140_54 and k141_41_142) | -
Glutamate synthase (NADPH) | 2-Oxoglutarate + L-Glutamine + H+ + NADPH => 2 L-Glutamate + NADP+ | cytosol | 1.4.1.13 | k141_104_103 or k141_136_166 or k141_136_167 or k141_94_109 or (k141_136_166 and k141_136_167) or (k141_136_166 and k141_46_42) | -

Genes: k141_130_31, k141_43_17, k141_149_31, k141_14_23, k141_158_138, k141_136_166, k141_136_167, k141_104_103, k141_104_145, k141_149_11, k141_158_89, k141_29_16, k141_47_104, k141_47_105, k141_94_41, k141_158_133, k141_94_109, k141_140_54, k141_41_142, k141_46_42, k141_85_64